Pyrimidine metabolism in an organism or community that the file does not name
Subsystem of SRR9274667.asm1 (Gibbons-Lab/2021_microbiome_course_data), a genome-scale metabolic model of an organism or community that the file does not name. It holds 20 reactions and 7 genes.
The model file names no subsystems; reactions are grouped by the subsystem or pathway that their identifiers have in BiGG, VMH, KEGG or MetaCyc, so a group may be only a fragment of its pathway.

- Cytidine + DATP => CMP + DADP + H+ in the cytosol. DATP:cytidine 5'-phosphotransferase (EC 2.7.1.48), encoded by k141_559_16.
- DATP + Uridine => DADP + H+ + UMP in the cytosol. DATP:uridine 5'-phosphotransferase (EC 2.7.1.48), encoded by k141_559_16.
- DCMP + H2O + H+ => DUMP + Ammonium in the cytosol. DCMP deaminase (EC 3.5.4.12), encoded by k141_307_26.
- Cytidine + DGTP => CMP + DGDP + H+ in the cytosol. DGTP:cytidine 5'-phosphotransferase (EC 2.7.1.48), encoded by k141_559_16.
- DGTP + Uridine => DGDP + H+ + UMP in the cytosol. DGTP:uridine 5'-phosphotransferase (EC 2.7.1.48), encoded by k141_559_16.
- 5,6-dihydrouracil + H2O => N-Carbamoyl-beta-alanine + H+ in the cytosol. Dihydropyrimidinase (EC 3.5.2.2), encoded by k141_232_102.
- N-Carbamoyl-beta-alanine + H2O + 2 H+ => Beta-Alanine + CO2 + Ammonium in the cytosol. Beta-ureidopropionase (EC 3.5.1.6), encoded by k141_577_40.
- Cytidine + DTTP => CMP + DTDP + H+ in the cytosol. DTTP:cytidine 5'-phosphotransferase (EC 2.7.1.48), encoded by k141_559_16.
- DTTP + Uridine => DTDP + H+ + UMP in the cytosol. DTTP:uridine 5'-phosphotransferase (EC 2.7.1.48), encoded by k141_559_16.
- CTP + Reduced FMN => DCTP + FMN C17H19N4O9P + H2O in the cytosol. RNTR3_2, encoded by k141_2_17.
- Cytidine + DCTP => CMP + DCDP + H+ in the cytosol. DCTP:cytidine 5'-phosphotransferase (EC 2.7.1.48), encoded by k141_559_16.
- DCTP + Uridine => DCDP + H+ + UMP in the cytosol. DCTP:uridine 5'-phosphotransferase (EC 2.7.1.48), encoded by k141_559_16.
- Reduced FMN + UTP => DUTP + FMN C17H19N4O9P + H2O in the cytosol. RNTR4_2, encoded by k141_2_17.
- Cytidine + DUTP <=> CMP + DUDP + H+ in the cytosol. DUTP:cytidine 5'-phosphotransferase (EC 2.7.1.48), encoded by k141_559_16.
- DUTP + Uridine => DUDP + H+ + UMP in the cytosol. DUTP:uridine 5'-phosphotransferase (EC 2.7.1.48), encoded by k141_559_16.
- Cytidine + UTP => CMP + H+ + UDP in the cytosol. UTP:cytidine 5'-phosphotransferase (EC 2.7.1.48), encoded by k141_559_16.
- Uridine + UTP => H+ + UDP + UMP in the cytosol. UTP:uridine 5'-phosphotransferase (EC 2.7.1.48), encoded by k141_559_16.
- Cytidine + ITP => CMP + H+ + IDP in the cytosol. ITP:cytidine 5'-phosphotransferase (EC 2.7.1.48), encoded by k141_136_174 or k141_559_16.
- H+ + IDP + Phosphoenolpyruvate => ITP + Pyruvate in the cytosol. Pyruvate kinase(5) (EC 2.7.1.40), encoded by k141_570_26.
- ITP + Uridine => H+ + IDP + UMP in the cytosol. Uridine kinase (ITP:Uridine) (EC 2.7.1.48), encoded by k141_136_174 or k141_559_16.

Genes: k141_577_40, k141_559_16, k141_307_26, k141_232_102, k141_136_174, k141_570_26, k141_2_17